Ruminiclostridium_6 (cgj-tang/MAMBO_MCMC_run): genome-scale metabolic model of an organism or community that the file does not name
File Ruminiclostridium_6.xml in the GitHub repository cgj-tang/MAMBO_MCMC_run.

The model has 829 reactions, 827 metabolites and 483 genes. Metabolites by compartment: cytosol_0 766, extracellular_0 61.
The model file names no subsystems; reactions are grouped by the subsystem or pathway that their identifiers have in BiGG, VMH, KEGG or MetaCyc, so a group may be only a fragment of its pathway.

Subsystems (reactions, genes):
- Reactions with no subsystem: 301, 181
- Transport: 66, 38
- Exchange and demand reactions: 64, 0
- Purine metabolism: 38, 21
- Pyrimidine metabolism: 33, 33
- Fatty acid biosynthesis: 24, 7
- Porphyrin and chlorophyll metabolism: 21, 10
- Phenylalanine, tyrosine and tryptophan biosynthesis: 17, 17
- Glycolysis / Gluconeogenesis: 14, 19
- Cysteine and methionine metabolism: 13, 14
- Arginine and proline metabolism: 13, 11
- Glycine, serine and threonine metabolism: 11, 11
- Nicotinate and nicotinamide metabolism: 11, 9
- Pantothenate and CoA biosynthesis: 11, 8
- Alanine, aspartate and glutamate metabolism: 10, 18
- Terpenoid backbone biosynthesis: 10, 7
- Histidine metabolism: 10, 9
- Valine, leucine and isoleucine biosynthesis: 9, 6
- Ubiquinone and other terpenoid-quinone biosynthesis: 9, 2
- Amino sugar and nucleotide sugar metabolism: 8, 7
- Vitamin B6 metabolism: 8, 6
- Lysine biosynthesis: 8, 7
- One carbon pool by folate: 8, 6
- Pentose phosphate pathway: 7, 8
- Pyruvate metabolism: 7, 10
- Peptidoglycan biosynthesis: 6, 4
- Fructose and mannose metabolism: 6, 6
- Streptomycin biosynthesis: 5, 5
- Thiamine metabolism: 5, 4
- Starch and sucrose metabolism: 5, 3
- Propanoate metabolism: 4, 6
- Citrate cycle (TCA cycle): 4, 4
- Pentose and glucuronate interconversions: 3, 3
- Galactose metabolism: 3, 4
- D-Glutamine and D-glutamate metabolism: 3, 3
- Glycerolipid metabolism: 3, 5
- Valine, leucine and isoleucine degradation: 3, 1
- Methane metabolism: 3, 5
- Folate biosynthesis: 3, 2
- Nitrogen metabolism: 3, 2
- Glycerophospholipid metabolism: 3, 1
- D-Alanine metabolism: 2, 2
- Riboflavin metabolism: 2, 1
- beta-Alanine metabolism: 2, 2
- Phenylalanine metabolism: 2, 2
- Glutathione metabolism: 2, 3
- Glyoxylate and dicarboxylate metabolism: 2, 4
- Carbon fixation in photosynthetic organisms: 2, 3
- Lysine degradation: 2, 1
- superpathway of chorismate metabolism: 2, 0
- Taurine and hypotaurine metabolism: 1, 2
- Benzoate degradation: 1, 1
- S-adenosyl-L-methionine cycle I: 1, 1
- superoxide radicals degradation: 1, 1
- Xylene degradation: 1, 1
- ophiobolin F biosynthesis: 1, 2
- superpathway of phospholipid biosynthesis I (bacteria): 1, 2
- sedoheptulose bisphosphate bypass: 1, 2
- L-lysine biosynthesis I: 1, 2
- Biotin metabolism: 1, 1
- superpathway of histidine, purine, and pyrimidine biosynthesis: 1, 2
- Butanoate metabolism: 1, 6
- aminopropanol phosphate biosynthesis II: 1, 0
- Tropane, piperidine and pyridine alkaloid biosynthesis: 1, 0
- poly(ribitol phosphate) wall teichoic acid biosynthesis I (B. subtilis): 1, 0
- L-isoleucine degradation I: 1, 0
- enterobacterial common antigen biosynthesis: 1, 0
- L-leucine degradation I: 1, 0

Biomass reaction GramPositiveBiomass auto biomass: 37.16 H2O + 41.2914 ATP + 0.00793966 NAD + 0.00793966 NADP + 0.00793966 CoA + 0.00793966 FAD + 0.00793966 Pyridoxal phosphate + 0.00793966 S-Adenosyl-L-methionine + 0.261005 L-Glutamate + 0.00793966 Heme + 0.00793966 Mn2+ + 0.409331 Glycine + 0.00793966 Zn2+ + 0.267561 L-Alanine + 0.0424026 GTP + 0.323695 L-Lysine + 0.148326 L-Aspartate + 0.00793966 GSH + 0.00793966 Sulfate + 0.193398 L-Arginine + 0.0261242 CTP + 0.261005 L-Glutamine + 0.216753 L-Serine + 0.00793966 TPP + 0.00793966 Cu2+ + 0.113498 L-Methionine + 0.0282247 UTP + 0.00793966 Ca2+ + 0.0544956 L-Tryptophan + 0.176189 L-Phenylalanine + 0.11104 L-Tyrosine + 0.056954 L-Cysteine + 0.00793966 Tetrahydrofolate + 0.00793966 Cl- + 0.34746 L-Leucine + 0.0132371 dATP + 0.00793966 Putrescine + 0.0819482 L-Histidine + 0.161028 L-Proline + 0.148326 L-Asparagine + 0.00793966 Co2+ + 0.307716 L-Valine + 0.186842 L-Threonine + 0.00793966 Calomide + 0.00793966 10-Formyltetrahydrofolate + 0.00793966 K+ + 0.00793966 Riboflavin + 0.013636 dGTP + 0.00793966 Mg + 0.00793966 Spermidine + 0.270429 L-Isoleucine + 0.00793966 5-Methyltetrahydrofolate + 0.013636 dCTP + 0.0132371 TTP + 0.00793966 Siroheme + 0.00180606 Bactoprenyl diphosphate + 0.00793966 Fe2+ + 0.00793966 fe3 + 0.00180606 tcam + 0.00793966 ACP + 0.00793966 2-Demethylmenaquinone 8 + 0.00793966 Menaquinone 8 + 0.00858713 phosphatidylethanolamine dioctadecanoyl + 0.00858713 Phosphatidylglycerol dioctadecanoyl + 0.00793966 Ubiquinone-8 + 0.00180606 Peptidoglycan polymer (n subunits) + 0.00180606 glycerol teichoic acid (n=45), linked, unsubstituted + 0.00180606 glycerol teichoic acid (n=45), linked, D-ala substituted + 0.00180606 glycerol teichoic acid (n=45), linked, glucose substituted + 0.00858713 Diisoheptadecanoylphosphatidylethanolamine + 0.00858713 Dianteisoheptadecanoylphosphatidylethanolamine + 0.00858713 Diisoheptadecanoylphosphatidylglycerol + 0.00858713 Dianteisoheptadecanoylphosphatidylglycerol + 0.00180606 Stearoyllipoteichoic acid (n=24), linked, unsubstituted + 0.00180606 Isoheptadecanoyllipoteichoic acid (n=24), linked, unsubstituted + 0.00180606 Anteisoheptadecanoyllipoteichoic acid (n=24), linked, unsubstituted + 0.00180606 Stearoyllipoteichoic acid (n=24), linked, glucose substituted + 0.00180606 Isoheptadecanoyllipoteichoic acid (n=24), linked, glucose substituted + 0.00180606 Anteisoheptadecanoyllipoteichoic acid (n=24), linked, glucose substituted + 0.00180606 Stearoyllipoteichoic acid (n=24), linked, N-acetyl-D-glucosamine + 0.00180606 Isoheptadecanoyllipoteichoic acid (n=24), linked, N-acetyl-D-glucosamine + 0.00180606 Anteisoheptadecanoyllipoteichoic acid (n=24), linked, N-acetyl-D-glucosamine + 0.00180606 Stearoyllipoteichoic acid (n=24), linked, D-alanine substituted + 0.00180606 Isoheptadecanoyllipoteichoic acid (n=24), linked, D-alanine substituted + 0.00180606 Anteisoheptadecanoyllipoteichoic acid (n=24), linked, D-alanine substituted + 0.00858713 Stearoylcardiolipin (B. subtilis) + 0.00858713 Isoheptadecanoylcardiolipin (B. subtilis) + 0.00858713 Anteisoheptadecanoylcardiolipin (B. subtilis) + Protein biosynthesis + DNA replication + RNA transcription => 41.257 ADP + 41.2491 Phosphate + 0.184893 PPi + 41.257 H+ + 0.00793966 Dimethylbenzimidazole + 0.00793966 Cobinamide + Biomass + 0.00793966 apo-ACP + 0.00722423 Peptidoglycan polymer (n-1 subunits)